Transport in an organism or community that the file does not name (part 1 of 2)
Subsystem of Aliivibrio_sp_A17_bc61_testmultiplegenomes (TheMEMOLab/SalmonMicrobialGenomeAtlas_SMGA), a genome-scale metabolic model of an organism or community that the file does not name. It holds 135 reactions and 198 genes.
The model file names no subsystems; reactions are grouped by the subsystem or pathway that their identifiers have in BiGG, VMH, KEGG or MetaCyc, so a group may be only a fragment of its pathway.

1. trehalose transport via PEP Pyr PTS (R_rxn02005)
   Trehalose [extracellular space] + Phosphoenolpyruvate [cytosol] <-> Pyruvate [cytosol] + Alpha,alpha'-Trehalose 6-phosphate [cytosol]
   Genes: Aliivibrio_sp._A17_bc61__testmultiplegenomes.RAST.CDS.3609 or Aliivibrio_sp._A17_bc61__testmultiplegenomes.RAST.CDS.3609 or Aliivibrio_sp._A17_bc61__testmultiplegenomes.RAST.CDS.1671

2. N Acetyl D glucosamine transport via PEP Pyr PTS (R_rxn05485)
   N-Acetyl-D-glucosamine [extracellular space] + Phosphoenolpyruvate [cytosol] <-> Pyruvate [cytosol] + N-Acetyl-D-glucosamine 6-phosphate [cytosol]
   Genes: Aliivibrio_sp._A17_bc61__testmultiplegenomes.RAST.CDS.1671

3. arbutin transport via PEP Pyr PTS (R_rxn05501)
   Arbutin [extracellular space] + Phosphoenolpyruvate [cytosol] <-> Pyruvate [cytosol] + Arbutin 6-phosphate [cytosol]
   Genes: Aliivibrio_sp._A17_bc61__testmultiplegenomes.RAST.CDS.1671

4. D fructose transport via PEP Pyr PTS (R_rxn05560)
   D-Fructose [extracellular space] + Phosphoenolpyruvate [cytosol] <-> Pyruvate [cytosol] + D-Fructose 1-phosphate [cytosol]
   Genes: (Aliivibrio_sp._A17_bc61__testmultiplegenomes.RAST.CDS.3976 or Aliivibrio_sp._A17_bc61__testmultiplegenomes.RAST.CDS.3293 or Aliivibrio_sp._A17_bc61__testmultiplegenomes.RAST.CDS.3975) or Aliivibrio_sp._A17_bc61__testmultiplegenomes.RAST.CDS.1671 or (Aliivibrio_sp._A17_bc61__testmultiplegenomes.RAST.CDS.3975 or Aliivibrio_sp._A17_bc61__testmultiplegenomes.RAST.CDS.3976) or (Aliivibrio_sp._A17_bc61__testmultiplegenomes.RAST.CDS.3293 or Aliivibrio_sp._A17_bc61__testmultiplegenomes.RAST.CDS.3300 or Aliivibrio_sp._A17_bc61__testmultiplegenomes.RAST.CDS.3973) or (Aliivibrio_sp._A17_bc61__testmultiplegenomes.RAST.CDS.3973 or Aliivibrio_sp._A17_bc61__testmultiplegenomes.RAST.CDS.3300 or Aliivibrio_sp._A17_bc61__testmultiplegenomes.RAST.CDS.3293)

5. Galactitol transport via PEP Pyr PTS (R_rxn05567)
   Galactitol [extracellular space] + Phosphoenolpyruvate [cytosol] <-> Pyruvate [cytosol] + Galactitol 1-phosphate [cytosol]
   Genes: Aliivibrio_sp._A17_bc61__testmultiplegenomes.RAST.CDS.1671

6. D glucosamine transport via PEP Pyr PTS (R_rxn05569)
   D-Glucosamine [extracellular space] + Phosphoenolpyruvate [cytosol] <-> Pyruvate [cytosol] + D-Glucosamine 6-phosphate [cytosol]
   Genes: Aliivibrio_sp._A17_bc61__testmultiplegenomes.RAST.CDS.1671

7. maltose transport via PEP Pyr PTS (R_rxn05607)
   Maltose [extracellular space] + Phosphoenolpyruvate [cytosol] <-> Pyruvate [cytosol] + Maltose 6'-phosphate [cytosol]
   Genes: Aliivibrio_sp._A17_bc61__testmultiplegenomes.RAST.CDS.2024 or Aliivibrio_sp._A17_bc61__testmultiplegenomes.RAST.CDS.1671

8. D mannose transport via PEP Pyr PTS (R_rxn05610)
   D-Mannose [extracellular space] + Phosphoenolpyruvate [cytosol] <-> Pyruvate [cytosol] + D-Mannose 6-phosphate [cytosol]
   Genes: Aliivibrio_sp._A17_bc61__testmultiplegenomes.RAST.CDS.1671 or Aliivibrio_sp._A17_bc61__testmultiplegenomes.RAST.CDS.3297 or Aliivibrio_sp._A17_bc61__testmultiplegenomes.RAST.CDS.3297 or Aliivibrio_sp._A17_bc61__testmultiplegenomes.RAST.CDS.3297

9. mannitol transport via PEP Pyr PTS (R_rxn05617)
   D-Mannitol [extracellular space] + Phosphoenolpyruvate [cytosol] <-> Pyruvate [cytosol] + D-Mannitol 1-phosphate [cytosol]
   Genes: Aliivibrio_sp._A17_bc61__testmultiplegenomes.RAST.CDS.1671

10. salicin transport via PEP Pyr PTS (R_rxn05647)
   Salicin [extracellular space] + Phosphoenolpyruvate [cytosol] <-> Pyruvate [cytosol] + salc6p [cytosol]
   Genes: Aliivibrio_sp._A17_bc61__testmultiplegenomes.RAST.CDS.1671

11. sucrose transport via PEP Pyr PTS (R_rxn05655)
   Sucrose [extracellular space] + Phosphoenolpyruvate [cytosol] <-> Pyruvate [cytosol] + Sucrose 6-phosphate [cytosol]
   Genes: Aliivibrio_sp._A17_bc61__testmultiplegenomes.RAST.CDS.1671

12. N acetylmuramate transport via PEP Pyr PTS periplasm (R_rxn08048)
   N-Acetylmuramate [extracellular space] + Phosphoenolpyruvate [cytosol] <-> Pyruvate [cytosol] + N-acetylmuramate 6-phosphate [cytosol]
   Genes: Aliivibrio_sp._A17_bc61__testmultiplegenomes.RAST.CDS.806 or Aliivibrio_sp._A17_bc61__testmultiplegenomes.RAST.CDS.806

13. D sorbitol transport via PEP Pyr PTS periplasm (R_rxn09242)
   D-Sorbitol [extracellular space] + Phosphoenolpyruvate [cytosol] <-> Pyruvate [cytosol] + D-Sorbitol 6-phosphate [cytosol]
   Genes: Aliivibrio_sp._A17_bc61__testmultiplegenomes.RAST.CDS.1671

14. phosphate transporting ATPase (R_rxn05145), EC 3.6.3.27, 3.A.1.7.-, 7.3.2.1
   ATP [cytosol] + H2O [cytosol] + Phosphate [extracellular space] -> H+ [cytosol] + ADP [cytosol] + 2 Phosphate [cytosol]
   Genes: (Aliivibrio_sp._A17_bc61__testmultiplegenomes.RAST.CDS.3579 or Aliivibrio_sp._A17_bc61__testmultiplegenomes.RAST.CDS.1362 or Aliivibrio_sp._A17_bc61__testmultiplegenomes.RAST.CDS.1767) or (Aliivibrio_sp._A17_bc61__testmultiplegenomes.RAST.CDS.1363 or Aliivibrio_sp._A17_bc61__testmultiplegenomes.RAST.CDS.1766) or (Aliivibrio_sp._A17_bc61__testmultiplegenomes.RAST.CDS.1365 or Aliivibrio_sp._A17_bc61__testmultiplegenomes.RAST.CDS.1764) or (Aliivibrio_sp._A17_bc61__testmultiplegenomes.RAST.CDS.3742 or Aliivibrio_sp._A17_bc61__testmultiplegenomes.RAST.CDS.801) or (Aliivibrio_sp._A17_bc61__testmultiplegenomes.RAST.CDS.1765 or Aliivibrio_sp._A17_bc61__testmultiplegenomes.RAST.CDS.1364)

15. Heme transport via ABC system (R_rxn05148)
   ATP [cytosol] + H2O [cytosol] + Protoheme [extracellular space] -> H+ [cytosol] + ADP [cytosol] + Phosphate [cytosol] + Protoheme [cytosol]
   Genes: Aliivibrio_sp._A17_bc61__testmultiplegenomes.RAST.CDS.1594 or Aliivibrio_sp._A17_bc61__testmultiplegenomes.RAST.CDS.1593 or Aliivibrio_sp._A17_bc61__testmultiplegenomes.RAST.CDS.1595 or Aliivibrio_sp._A17_bc61__testmultiplegenomes.RAST.CDS.1592

16. zinc transport via ABC system (R_rxn05150), EC 3.A.1.15.-, 7.2.2.s
   ATP [cytosol] + H2O [cytosol] + Zinc [extracellular space] -> H+ [cytosol] + ADP [cytosol] + Phosphate [cytosol] + Zinc [cytosol]
   Genes: Aliivibrio_sp._A17_bc61__testmultiplegenomes.RAST.CDS.482 or Aliivibrio_sp._A17_bc61__testmultiplegenomes.RAST.CDS.480 or Aliivibrio_sp._A17_bc61__testmultiplegenomes.RAST.CDS.481

17. sulfate transporting ATPase (R_rxn05153), EC 3.6.3.25
   ATP [cytosol] + H2O [cytosol] + Sulfate [extracellular space] -> H+ [cytosol] + ADP [cytosol] + Phosphate [cytosol] + Sulfate [cytosol]
   Genes: Aliivibrio_sp._A17_bc61__testmultiplegenomes.RAST.CDS.1668

18. sulfate transport in via proton symport (R_rxn05651), EC 2.A.53.-.-
   H+ [extracellular space] + Sulfate [extracellular space] <-> H+ [cytosol] + Sulfate [cytosol]
   Genes: Aliivibrio_sp._A17_bc61__testmultiplegenomes.RAST.CDS.1512 or Aliivibrio_sp._A17_bc61__testmultiplegenomes.RAST.CDS.2921

19. ATP phosphohydrolase polar amino acid importing (R_rxn05154), EC 3.6.3.21, 3.A.1.3.-
   ATP [cytosol] + H2O [cytosol] + L-Arginine [extracellular space] -> H+ [cytosol] + ADP [cytosol] + Phosphate [cytosol] + L-Arginine [cytosol]
   Genes: Aliivibrio_sp._A17_bc61__testmultiplegenomes.RAST.CDS.1335 or Aliivibrio_sp._A17_bc61__testmultiplegenomes.RAST.CDS.1333

20. TRANS RXNBWI 115637cemaizeexpARG (R_rxn05303)
   L-Arginine [extracellular space] + H+ [extracellular space] <-> H+ [cytosol] + L-Arginine [cytosol]
   Genes: unknown gene

21. arginineornithine antiporter periplasm (R_rxn08153)
   L-Arginine [extracellular space] + Ornithine [cytosol] <-> Ornithine [extracellular space] + L-Arginine [cytosol]
   Genes: Aliivibrio_sp._A17_bc61__testmultiplegenomes.RAST.CDS.1675

22. ornithine transport via ABC system (R_rxn05156), EC 3.6.3.21
   ATP [cytosol] + H2O [cytosol] + Ornithine [extracellular space] -> H+ [cytosol] + ADP [cytosol] + Phosphate [cytosol] + Ornithine [cytosol]
   Genes: Aliivibrio_sp._A17_bc61__testmultiplegenomes.RAST.CDS.1334 or Aliivibrio_sp._A17_bc61__testmultiplegenomes.RAST.CDS.1335 or Aliivibrio_sp._A17_bc61__testmultiplegenomes.RAST.CDS.1333 or Aliivibrio_sp._A17_bc61__testmultiplegenomes.RAST.CDS.1332

23. ATP phosphohydrolase glycerol 3 phosphate importing (R_rxn05158), EC 3.6.3.20, 7.6.2.j
   ATP [cytosol] + H2O [cytosol] + Glycerol 3-phosphate [extracellular space] -> H+ [cytosol] + ADP [cytosol] + Phosphate [cytosol] + Glycerol 3-phosphate [cytosol]
   Genes: Aliivibrio_sp._A17_bc61__testmultiplegenomes.RAST.CDS.2744 or Aliivibrio_sp._A17_bc61__testmultiplegenomes.RAST.CDS.2748 or Aliivibrio_sp._A17_bc61__testmultiplegenomes.RAST.CDS.2745 or (Aliivibrio_sp._A17_bc61__testmultiplegenomes.RAST.CDS.2747 or Aliivibrio_sp._A17_bc61__testmultiplegenomes.RAST.CDS.2746)

24. TRANS RXNBWI 115531ce (R_rxn05578)
   Glycerol 3-phosphate [extracellular space] + H+ [extracellular space] <-> H+ [cytosol] + Glycerol 3-phosphate [cytosol]
   Genes: Aliivibrio_sp._A17_bc61__testmultiplegenomes.RAST.CDS.1243

25. monosaccharide transporting ATPase (R_rxn05160), EC 3.6.3.17
   ATP [cytosol] + H2O [cytosol] + D-Ribose [extracellular space] -> H+ [cytosol] + ADP [cytosol] + Phosphate [cytosol] + D-Ribose [cytosol]
   Genes: Aliivibrio_sp._A17_bc61__testmultiplegenomes.RAST.CDS.1173 or Aliivibrio_sp._A17_bc61__testmultiplegenomes.RAST.CDS.1174 or Aliivibrio_sp._A17_bc61__testmultiplegenomes.RAST.CDS.1171 or Aliivibrio_sp._A17_bc61__testmultiplegenomes.RAST.CDS.1172

26. putrescine transport via ABC system (R_rxn05163), EC 3.6.3.31
   ATP [cytosol] + H2O [cytosol] + Putrescine [extracellular space] -> H+ [cytosol] + ADP [cytosol] + Phosphate [cytosol] + Putrescine [cytosol]
   Genes: Aliivibrio_sp._A17_bc61__testmultiplegenomes.RAST.CDS.1008 or (Aliivibrio_sp._A17_bc61__testmultiplegenomes.RAST.CDS.1009 or Aliivibrio_sp._A17_bc61__testmultiplegenomes.RAST.CDS.1010) or Aliivibrio_sp._A17_bc61__testmultiplegenomes.RAST.CDS.1006 or Aliivibrio_sp._A17_bc61__testmultiplegenomes.RAST.CDS.1007

27. Transport of putrescine extracellular (R_rxn05687)
   H+ [extracellular space] + Putrescine [extracellular space] <-> H+ [cytosol] + Putrescine [cytosol]
   Genes: unknown gene

28. ATP phosphohydrolase polar amino acid importing (R_rxn05164), EC 3.6.3.21
   ATP [cytosol] + H2O [cytosol] + L-Histidine [extracellular space] -> H+ [cytosol] + ADP [cytosol] + Phosphate [cytosol] + L-Histidine [cytosol]
   Genes: Aliivibrio_sp._A17_bc61__testmultiplegenomes.RAST.CDS.1334 or Aliivibrio_sp._A17_bc61__testmultiplegenomes.RAST.CDS.1332

29. TRANS RXNBWI 115637cemaizeexpHIS (R_rxn05299)
   H+ [extracellular space] + L-Histidine [extracellular space] <-> H+ [cytosol] + L-Histidine [cytosol]
   Genes: unknown gene

30. TRANS RXNAVI 26732cebrachyexpCPD 3609 (R_rxn05170), EC 3.6.3.18, 3.6.3.19, 3.A.1.1.-
   ATP [cytosol] + H2O [cytosol] + Maltose [extracellular space] -> H+ [cytosol] + ADP [cytosol] + Phosphate [cytosol] + Maltose [cytosol]
   Genes: (Aliivibrio_sp._A17_bc61__testmultiplegenomes.RAST.CDS.3830 or Aliivibrio_sp._A17_bc61__testmultiplegenomes.RAST.CDS.4013 or Aliivibrio_sp._A17_bc61__testmultiplegenomes.RAST.CDS.3033) or Aliivibrio_sp._A17_bc61__testmultiplegenomes.RAST.CDS.2024 or (Aliivibrio_sp._A17_bc61__testmultiplegenomes.RAST.CDS.4014 or Aliivibrio_sp._A17_bc61__testmultiplegenomes.RAST.CDS.3829) or (Aliivibrio_sp._A17_bc61__testmultiplegenomes.RAST.CDS.4016 or Aliivibrio_sp._A17_bc61__testmultiplegenomes.RAST.CDS.3831) or (Aliivibrio_sp._A17_bc61__testmultiplegenomes.RAST.CDS.3828 or Aliivibrio_sp._A17_bc61__testmultiplegenomes.RAST.CDS.4015)

31. nickel transport via ABC system (R_rxn05174), EC 3.6.3.24, 7.2.2.i
   ATP [cytosol] + H2O [cytosol] + Nickel [extracellular space] -> H+ [cytosol] + ADP [cytosol] + Phosphate [cytosol] + Nickel [cytosol]
   Genes: (Aliivibrio_sp._A17_bc61__testmultiplegenomes.RAST.CDS.336 or Aliivibrio_sp._A17_bc61__testmultiplegenomes.RAST.CDS.335) or Aliivibrio_sp._A17_bc61__testmultiplegenomes.RAST.CDS.333 or Aliivibrio_sp._A17_bc61__testmultiplegenomes.RAST.CDS.311 or Aliivibrio_sp._A17_bc61__testmultiplegenomes.RAST.CDS.310 or Aliivibrio_sp._A17_bc61__testmultiplegenomes.RAST.CDS.308 or (Aliivibrio_sp._A17_bc61__testmultiplegenomes.RAST.CDS.332 or Aliivibrio_sp._A17_bc61__testmultiplegenomes.RAST.CDS.2263) or Aliivibrio_sp._A17_bc61__testmultiplegenomes.RAST.CDS.312

32. thiamine transport via ABC system (R_rxn05177), EC 7.6.2.p
   ATP [cytosol] + H2O [cytosol] + Thiamin [extracellular space] -> H+ [cytosol] + ADP [cytosol] + Phosphate [cytosol] + Thiamin [cytosol]
   Genes: Aliivibrio_sp._A17_bc61__testmultiplegenomes.RAST.CDS.2594 and Aliivibrio_sp._A17_bc61__testmultiplegenomes.RAST.CDS.2592 and Aliivibrio_sp._A17_bc61__testmultiplegenomes.RAST.CDS.2593

33. Thiamine transporter (R_rxn09657)
   H+ [extracellular space] + Thiamin [extracellular space] <-> H+ [cytosol] + Thiamin [cytosol]
   Genes: unknown gene

34. Glycine betaine transport via ABC system (R_rxn05181), EC 3.A.1.12.-
   ATP [cytosol] + H2O [cytosol] + Glycine betaine [extracellular space] -> H+ [cytosol] + ADP [cytosol] + Phosphate [cytosol] + Glycine betaine [cytosol]
   Genes: Aliivibrio_sp._A17_bc61__testmultiplegenomes.RAST.CDS.437 or Aliivibrio_sp._A17_bc61__testmultiplegenomes.RAST.CDS.309 or Aliivibrio_sp._A17_bc61__testmultiplegenomes.RAST.CDS.439 or Aliivibrio_sp._A17_bc61__testmultiplegenomes.RAST.CDS.438

35. Glycine betaine transport via proton symport reversible (R_rxn05579), EC 2.A.1.6.-
   Glycine betaine [extracellular space] + H+ [extracellular space] <-> H+ [cytosol] + Glycine betaine [cytosol]
   Genes: Aliivibrio_sp._A17_bc61__testmultiplegenomes.RAST.CDS.327 or Aliivibrio_sp._A17_bc61__testmultiplegenomes.RAST.CDS.1115 or Aliivibrio_sp._A17_bc61__testmultiplegenomes.RAST.CDS.809 or Aliivibrio_sp._A17_bc61__testmultiplegenomes.RAST.CDS.328 or Aliivibrio_sp._A17_bc61__testmultiplegenomes.RAST.CDS.810

36. D methionine transport via ABC system (R_rxn05183), EC 7.4.2.j
   ATP [cytosol] + H2O [cytosol] + D-Methionine [extracellular space] -> H+ [cytosol] + ADP [cytosol] + Phosphate [cytosol] + D-Methionine [cytosol]
   Genes: Aliivibrio_sp._A17_bc61__testmultiplegenomes.RAST.CDS.317 and Aliivibrio_sp._A17_bc61__testmultiplegenomes.RAST.CDS.318

37. Vitamin ABC transport (R_rxn05187)
   ATP [cytosol] + H2O [cytosol] + cbl3 [extracellular space] -> H+ [cytosol] + ADP [cytosol] + Phosphate [cytosol] + cbl3 [cytosol]
   Genes: Aliivibrio_sp._A17_bc61__testmultiplegenomes.RAST.CDS.3013

38. ATP phosphohydrolase ferric ion transporting (R_rxn05195), EC 3.6.3.30, 7.2.2.e
   ATP [cytosol] + H2O [cytosol] + Iron (Fe3+) [extracellular space] -> H+ [cytosol] + ADP [cytosol] + Phosphate [cytosol] + Iron (Fe3+) [cytosol]
   Genes: unknown gene

39. Uracil permease (R_rxn05197), EC 2.A.40.-.-
   H+ [extracellular space] + Uracil [extracellular space] <-> H+ [cytosol] + Uracil [cytosol]
   Genes: Aliivibrio_sp._A17_bc61__testmultiplegenomes.RAST.CDS.1702 or Aliivibrio_sp._A17_bc61__testmultiplegenomes.RAST.CDS.1702

40. TRANS RXNBWI 115572cemaizeexpHYPOXANTHINE (R_rxn05201)
   H+ [extracellular space] + Hypoxanthine [extracellular space] <-> H+ [cytosol] + Hypoxanthine [cytosol]
   Genes: Aliivibrio_sp._A17_bc61__testmultiplegenomes.RAST.CDS.4098

41. TRANS RXN 206ce (R_rxn05202), EC 2.A.40.-.-
   H+ [extracellular space] + Xanthine [extracellular space] <-> H+ [cytosol] + Xanthine [cytosol]
   Genes: Aliivibrio_sp._A17_bc61__testmultiplegenomes.RAST.CDS.2439 or Aliivibrio_sp._A17_bc61__testmultiplegenomes.RAST.CDS.2439

42. Transport of deoxycytidine extracellular (R_rxn05205)
   Deoxycytidine [extracellular space] + H+ [extracellular space] <-> H+ [cytosol] + Deoxycytidine [cytosol]
   Genes: Aliivibrio_sp._A17_bc61__testmultiplegenomes.RAST.CDS.789 or Aliivibrio_sp._A17_bc61__testmultiplegenomes.RAST.CDS.1013 or Aliivibrio_sp._A17_bc61__testmultiplegenomes.RAST.CDS.127 or Aliivibrio_sp._A17_bc61__testmultiplegenomes.RAST.CDS.1814

43. TRANS RXNBWI 115525cemaizeexpNA plus (R_rxn05209)
   2 H+ [cytosol] + Sodium [extracellular space] <-> 2 H+ [extracellular space] + Sodium [cytosol]
   Genes: Aliivibrio_sp._A17_bc61__testmultiplegenomes.RAST.CDS.1127 or Aliivibrio_sp._A17_bc61__testmultiplegenomes.RAST.CDS.1695 or Aliivibrio_sp._A17_bc61__testmultiplegenomes.RAST.CDS.4026 or Aliivibrio_sp._A17_bc61__testmultiplegenomes.RAST.CDS.4026 or Aliivibrio_sp._A17_bc61__testmultiplegenomes.RAST.CDS.2352 or (Aliivibrio_sp._A17_bc61__testmultiplegenomes.RAST.CDS.952 and Aliivibrio_sp._A17_bc61__testmultiplegenomes.RAST.CDS.3729) or Aliivibrio_sp._A17_bc61__testmultiplegenomes.RAST.CDS.3729 or Aliivibrio_sp._A17_bc61__testmultiplegenomes.RAST.CDS.2123 or Aliivibrio_sp._A17_bc61__testmultiplegenomes.RAST.CDS.554 or Aliivibrio_sp._A17_bc61__testmultiplegenomes.RAST.CDS.1593 or Aliivibrio_sp._A17_bc61__testmultiplegenomes.RAST.CDS.1595 or Aliivibrio_sp._A17_bc61__testmultiplegenomes.RAST.CDS.1592 or Aliivibrio_sp._A17_bc61__testmultiplegenomes.RAST.CDS.1594 or Aliivibrio_sp._A17_bc61__testmultiplegenomes.RAST.CDS.1960 or Aliivibrio_sp._A17_bc61__testmultiplegenomes.RAST.CDS.3875

44. Alanine Sodium symporter (R_rxn05215)
   L-Alanine [extracellular space] + Sodium [extracellular space] -> L-Alanine [cytosol] + Sodium [cytosol]
   Genes: Aliivibrio_sp._A17_bc61__testmultiplegenomes.RAST.CDS.1862 or Aliivibrio_sp._A17_bc61__testmultiplegenomes.RAST.CDS.1806

45. TRANS RXNBWI 115637cemaizeexpL ALPHA ALANINE (R_rxn05496)
   L-Alanine [extracellular space] + H+ [extracellular space] <-> H+ [cytosol] + L-Alanine [cytosol]
   Genes: Aliivibrio_sp._A17_bc61__testmultiplegenomes.RAST.CDS.1806 or Aliivibrio_sp._A17_bc61__testmultiplegenomes.RAST.CDS.1862

46. TRANS RXNBWI 115637cemaizeexpL ASPARTATE (R_rxn05217)
   L-Aspartate [extracellular space] + H+ [extracellular space] <-> H+ [cytosol] + L-Aspartate [cytosol]
   Genes: Aliivibrio_sp._A17_bc61__testmultiplegenomes.RAST.CDS.845 or Aliivibrio_sp._A17_bc61__testmultiplegenomes.RAST.CDS.712

47. nonpolar amino acid transporting ATPase (R_rxn05219), EC 3.6.3.22
   ATP [cytosol] + H2O [cytosol] + L-Methionine [extracellular space] -> H+ [cytosol] + ADP [cytosol] + Phosphate [cytosol] + L-Methionine [cytosol]
   Genes: (Aliivibrio_sp._A17_bc61__testmultiplegenomes.RAST.CDS.318 and Aliivibrio_sp._A17_bc61__testmultiplegenomes.RAST.CDS.317) or Aliivibrio_sp._A17_bc61__testmultiplegenomes.RAST.CDS.319

48. TRANS RXNBWI 115637cemaizeexpMET (R_rxn09672)
   H+ [extracellular space] + L-Methionine [extracellular space] <-> H+ [cytosol] + L-Methionine [cytosol]
   Genes: unknown gene

49. D glucose transport via PEP Pyr PTS (R_rxn05226)
   D-Glucose [extracellular space] + Phosphoenolpyruvate [cytosol] -> Pyruvate [cytosol] + D-Glucose 6-phosphate [cytosol]
   Genes: Aliivibrio_sp._A17_bc61__testmultiplegenomes.RAST.CDS.1671 or Aliivibrio_sp._A17_bc61__testmultiplegenomes.RAST.CDS.1672 or (Aliivibrio_sp._A17_bc61__testmultiplegenomes.RAST.CDS.1495 or Aliivibrio_sp._A17_bc61__testmultiplegenomes.RAST.CDS.3817 or Aliivibrio_sp._A17_bc61__testmultiplegenomes.RAST.CDS.3304) or (Aliivibrio_sp._A17_bc61__testmultiplegenomes.RAST.CDS.4072 or Aliivibrio_sp._A17_bc61__testmultiplegenomes.RAST.CDS.3175) or Aliivibrio_sp._A17_bc61__testmultiplegenomes.RAST.CDS.1670 or (Aliivibrio_sp._A17_bc61__testmultiplegenomes.RAST.CDS.3304 or Aliivibrio_sp._A17_bc61__testmultiplegenomes.RAST.CDS.1495 or Aliivibrio_sp._A17_bc61__testmultiplegenomes.RAST.CDS.3817)

50. TRANS RXNBWI 115637cemaizeexpLEU (R_rxn05243)
   H+ [extracellular space] + L-Leucine [extracellular space] <-> H+ [cytosol] + L-Leucine [cytosol]
   Genes: unknown gene

51. TRANS RXNBWI 115637cemaizeexpILE (R_rxn05244)
   H+ [extracellular space] + L-Isoleucine [extracellular space] <-> H+ [cytosol] + L-Isoleucine [cytosol]
   Genes: unknown gene

52. folate transport via proton simport (R_rxn05255)
   Folate [extracellular space] + H+ [extracellular space] <-> H+ [cytosol] + Folate [cytosol]
   Genes: unknown gene

53. TRANS RXNBWI 115637cemaizeexpTHR (R_rxn05300)
   H+ [extracellular space] + L-Threonine [extracellular space] <-> H+ [cytosol] + L-Threonine [cytosol]
   Genes: unknown gene

54. TRANS RXNBWI 115637cemaizeexpTYR (R_rxn05301), EC 2.A.3.1.-
   H+ [extracellular space] + L-Tyrosine [extracellular space] <-> H+ [cytosol] + L-Tyrosine [cytosol]
   Genes: Aliivibrio_sp._A17_bc61__testmultiplegenomes.RAST.CDS.886 or Aliivibrio_sp._A17_bc61__testmultiplegenomes.RAST.CDS.859 or Aliivibrio_sp._A17_bc61__testmultiplegenomes.RAST.CDS.860

55. TRANS RXNBWI 115637cemaizeexpPHE (R_rxn05306), EC 2.A.3.1.-
   H+ [extracellular space] + L-Phenylalanine [extracellular space] <-> H+ [cytosol] + L-Phenylalanine [cytosol]
   Genes: unknown gene

56. TRANS RXNBWI 115637cemaizeexpSER (R_rxn05307), EC 2.A.42.-.-
   H+ [extracellular space] + L-Serine [extracellular space] <-> H+ [cytosol] + L-Serine [cytosol]
   Genes: Aliivibrio_sp._A17_bc61__testmultiplegenomes.RAST.CDS.866

57. Pantothenate reversible transport via proton symport (R_rxn05308)
   H+ [extracellular space] + pnto_R [extracellular space] <-> H+ [cytosol] + pnto_R [cytosol]
   Genes: unknown gene

58. Nicotinate transport Plasma membrane (R_rxn05310)
   Nicotinate [extracellular space] <-> Nicotinate [cytosol]
   Genes: unknown gene

59. Inorganic phosphate transporter (R_rxn05312), EC 2.A.20.-.-
   H+ [cytosol] + Phosphate [cytosol] -> H+ [extracellular space] + Phosphate [extracellular space]
   Genes: Aliivibrio_sp._A17_bc61__testmultiplegenomes.RAST.CDS.1993

60. phosphate transport inout via three Na plus symporter (R_rxn05313), EC 2.A.58.-.-
   3 Sodium [extracellular space] + Phosphate [extracellular space] -> Phosphate [cytosol] + 3 Sodium [cytosol]
   Genes: Aliivibrio_sp._A17_bc61__testmultiplegenomes.RAST.CDS.84

61. TRANS RXNBWI 115401cemaizeexpOH (R_rxn05319)
   H2O [extracellular space] <-> H2O [cytosol]
   Genes: Aliivibrio_sp._A17_bc61__testmultiplegenomes.RAST.CDS.1211

62. TRANS RXN 173ce (R_rxn05466)
   Ammonium [extracellular space] <-> Ammonium [cytosol]
   Genes: Aliivibrio_sp._A17_bc61__testmultiplegenomes.RAST.CDS.1907

63. CO2 transporter via diffusion (R_rxn05467)
   CO2 [extracellular space] <-> CO2 [cytosol]
   Genes: unknown gene

64. TRANS RXNAVI 26568ce (R_rxn05468)
   O2 [extracellular space] -> O2 [cytosol]
   Genes: unknown gene

65. acetate reversible transport via proton symport (R_rxn05488), EC 2.A.1.13.-
   Acetate [extracellular space] + H+ [extracellular space] <-> H+ [cytosol] + Acetate [cytosol]
   Genes: Aliivibrio_sp._A17_bc61__testmultiplegenomes.RAST.CDS.840

66. D alanine transport via proton symport (R_rxn05494), EC 2.A.3.1.-
   D-Alanine [extracellular space] + H+ [extracellular space] <-> H+ [cytosol] + D-Alanine [cytosol]
   Genes: Aliivibrio_sp._A17_bc61__testmultiplegenomes.RAST.CDS.1806 or Aliivibrio_sp._A17_bc61__testmultiplegenomes.RAST.CDS.1862

67. TRANS RXNBWI 115637cemaizeexpASN (R_rxn05508)
   L-Asparagine [extracellular space] + H+ [extracellular space] <-> H+ [cytosol] + L-Asparagine [cytosol]
   Genes: unknown gene

68. calcium transport inout via proton antiporter (R_rxn05514), EC 2.A.19.-.-
   H+ [extracellular space] + Calcium [cytosol] <-> H+ [cytosol] + Calcium [extracellular space]
   Genes: Aliivibrio_sp._A17_bc61__testmultiplegenomes.RAST.CDS.2727